One subsystem of EMBL GEMs Weissella koreensis KACC 15510, a genome-scale metabolic model of Weissella koreensis KACC 15510: 3 reactions and 2 genes.
The model file names no subsystems; reactions are grouped by the subsystem or pathway that their identifiers have in BiGG, VMH, KEGG or MetaCyc, so a group may be only a fragment of its pathway.

- ATP + (R)-Glycerate → 3-Phospho-D-glycerate + ADP + H+ in the cytosol. Glycerate kinase (EC 2.7.1.31), encoded by WKK_RS02025 [WP_013989286_1].
- Glyoxylate + H+ + NADH → Glycolate + NAD+ in the cytosol. Glycolate dehydrogenase (NAD) (EC 1.1.1.79), encoded by WKK_RS02185 [WP_013989312_1].
- Glyoxylate + H+ + NADPH → Glycolate + NADP+ in the cytosol. Glycolate dehydrogenase (NADP) (EC 1.1.1.79), encoded by WKK_RS02185 [WP_013989312_1].

Genes: WKK_RS02025, WKK_RS02185

Subsystem: Glyoxylate Metabolism